Squalene and cholesterol synthesis in Streptococcus pneumoniae GA60132
Subsystem of AGORA2 Streptococcus pneumoniae GA60132, a genome-scale metabolic model of Streptococcus pneumoniae GA60132, version 2.01. It holds 5 reactions and 5 genes.

reaction | equation | compartment | EC | gene rule | PMID
HMGCOAS: Hydroxymethylglutaryl CoA synthase | CoA + H+ + Hydroxymethylglutaryl-CoA <=> Acetoacetyl-CoA + Acetyl-CoA + H2O | cytosol | 2.3.3.10 | CN39_RS11535 | -
MEVK1c: Mevalonate Kinase (ATP) Cytosol | ATP + (R)-mevalonate => (R)-5-phosphonatomevalonate(3-) + ADP + H+ | cytosol | - | CN39_RS05340 | -
PMEVKc: Phosphomevalonate Kinase, Cytosol | (R)-5-phosphonatomevalonate(3-) + ATP => (R)-5-Diphosphomevalonate + ADP | cytosol | - | CN39_RS05350 | -
DPMVDc: Diphosphomevalonate Decarboxylase, Cytosol | (R)-5-Diphosphomevalonate + ATP => ADP + CO2 + Isopentenyl diphosphate + phosphate | cytosol | - | CN39_RS05345 | -
IPDDI: Isopentenyl-Diphosphate D-Isomerase | Isopentenyl diphosphate <=> Dimethylallyl diphosphate | cytosol | 5.3.3.2 | CN39_RS05355 | -